One subsystem of 315405.0 (lanl/friendlyNets), a genome-scale metabolic model of Streptococcus gallolyticus: 11 reactions and 6 genes.
The model file names no subsystems; reactions are grouped by the subsystem or pathway that their identifiers have in BiGG, VMH, KEGG or MetaCyc, so a group may be only a fragment of its pathway.

1. L-Tyrosine:2-oxoglutarate aminotransferase, EC 2.6.1.1, 2.6.1.5, 2.6.1.57
   2-Oxoglutarate + L-Tyrosine ⇌ L-Glutamate + p-hydroxyphenylpyruvate  (cytosol)
   Genes: QIX74711.1 or QIX73473.1 or QIX74650.1 or QIX74142.1 or QIX74726.1

2. chorismate pyruvate-lyase (4-hydroxybenzoate-forming), EC 4.1.3.40
   Chorismate → 4-Hydroxybenzoate + Pyruvate  (cytosol)

3. all-trans-octaprenyl-diphosphate:4-hydroxybenzoate 3-octaprenyltransferase, EC 2.5.1.-, 2.5.1.39
   4-Hydroxybenzoate + Farnesylfarnesylgeraniol → 3-Octaprenyl-4-hydroxybenzoate + PPi + H+  (cytosol)

4. Chorismate hydroxymutase, EC 5.4.4.2, 5.4.99.6
   Chorismate → Isochorismate  (cytosol)

5. 2-succinyl-5-enolpyruvyl-6-hydroxy-3-cyclohexene-1-carboxylate synthase, EC 2.2.1.9
   Isochorismate + 2-Oxoglutarate + H+ → CO2 + 2-Succinyl-5-enolpyruvyl-6-hydroxy-3-cyclohexene-1-carboxylate  (cytosol)

6. 2-succinyl-6-hydroxy-2,4-cyclohexadiene-1-carboxylate synthase, EC 4.2.99.20
   2-Succinyl-5-enolpyruvyl-6-hydroxy-3-cyclohexene-1-carboxylate → SHCHC + Pyruvate  (cytosol)

7. (1R,6R)-6-hydroxy-2-succinylcyclohexa-2,4-diene-1-carboxylate hydrolyase (2-succinylbenzoate-forming), EC 4.2.1.113
   SHCHC → H2O + Succinylbenzoate  (cytosol)

8. O-Succinylbenzoate:CoA ligase (AMP-forming), EC 6.2.1.26
   Succinylbenzoate + ATP + CoA → Succinylbenzoyl-CoA + PPi + AMP + H+  (cytosol)
   Genes: QIX73314.1

9. rxn03396, EC 1.14.13.-
   2-Octaprenyl-6-methoxyphenol + NADPH + O2 → H2O + NADP + H+ + 2-Octaprenyl-6-methoxy-1,4-benzoquinone  (cytosol)

10. rxn03397_c0, EC 2.1.1.201
   2-Octaprenyl-6-methoxy-1,4-benzoquinone + S-Adenosyl-L-methionine → 2-Octaprenyl-3-methyl-6-methoxy-1,4-benzoquinone + S-Adenosyl-homocysteine + H+  (cytosol)

11. 2-Octaprenyl-3-methyl-6-methoxy-1,4-benzoquinone ,NADPH2:oxygen oxidoreductase, EC 1.14.13.-
   NADPH + O2 + H+ + 2-Octaprenyl-3-methyl-6-methoxy-1,4-benzoquinone → 2-Octaprenyl-3-methyl-5-hydroxy-6-methoxy-1,4-benzoquinone + H2O + NADP  (cytosol)

Subsystem: Ubiquinone and other terpenoid-quinone biosynthesis